Development C. militaris GSMM  (PanyawarinSoommat/Development-Cordyceps-militaris): Sphingoglycolipid metabolism
Organism: an organism or community that the file does not name
7 reactions and 10 genes.

- atp + phytosphingosine => adp + phytosphingosine 1-phosphate in the cytosol. Sphinganine kinase, encoded by CCM_00739. Sphingoglycolipid metabolism
- phytosphingosine 1-phosphate => hexadecanal + ethanolamine phosphate in the cytosol. Sphingosine-1-phosphate lyase, encoded by CCM_01057. Sphingoglycolipid metabolism
- sphinganine 1-phosphate => hexadecanal + ethanolamine phosphate in the cytosol. Sphingosine-1-phosphate lyase, encoded by CCM_01057. Sphingoglycolipid metabolism
- nadph + o2 + dihydroceramides => nadp(+) + phytoceramides in the cytosol. Ceramide hydroxylase, encoded by CCM_01655. Sphingoglycolipid metabolism
- dihydroceramides => ceramides in the cytosol. Fatty acid desaturase, encoded by CCM_09611. Sphingoglycolipid metabolism
- h2o + ceramide phosphocholines => choline phosphate + ceramides in the cytosol. Sphingomyelin phosphodiesterase, encoded by CCM_02087 or CCM_03231. Sphingoglycolipid metabolism
- h2o + galactosylceramide sulfates => sulfate + galactocyl ceremide in the cytosol. Arylsulfatase, encoded by CCM_05254 or CCM_08538 or CCM_09356 or CCM_05254 or CCM_07457 or CCM_08538 or CCM_09356. Sphingoglycolipid metabolism

Genes: CCM_00739, CCM_01057, CCM_01655, CCM_09611, CCM_02087, CCM_03231, CCM_05254, CCM_08538, CCM_09356, CCM_07457